One subsystem of 74426.0 (lanl/friendlyNets), a genome-scale metabolic model of Collinsella aerofaciens: 3 reactions and 1 gene.
The model file names no subsystems; reactions are grouped by the subsystem or pathway that their identifiers have in BiGG, VMH, KEGG or MetaCyc, so a group may be only a fragment of its pathway.

1. Biotin:CoA ligase (AMP-forming), EC 6.2.1.11, 6.3.4.10, 6.3.4.11
   BIOT + ATP → PPi + Biotinyl-5-AMP  (cytosol)
   Genes: WP_138113097.1

2. Biotinyl-5'-AMP:apo-[carboxylase] ligase (AMP-forming), EC 6.3.4.10, 6.3.4.11, 6.3.4.15
   Biotinyl-5-AMP + Apo-[carboxylase] ⇌ AMP + H+ + Holo-[carboxylase]  (cytosol)
   Genes: WP_138113097.1

3. S-Adenosyl-L-methionine:8-amino-7-oxononanoate aminotransferase, EC 2.6.1.62
   8-Amino-7-oxononanoate + S-Adenosyl-L-methionine → 7-8-Diaminononanoate + S-Adenosyl-4-methylthio-2-oxobutanoate  (cytosol)

Subsystem: Biotin metabolism